Reactions with no subsystem in an organism or community that the file does not name (part 98 of 106)
Subsystem of modelKMX_Amylase (edkerk/pcSecYeastSpecies), a genome-scale metabolic model of an organism or community that the file does not name. It holds 17128 reactions and 738 genes.

16560. KLMA_40189 folding into c
   KLMA 40189 peptide -> KLMA 40189 folding  (cytoplasm)

16561. KLMA_40189 Misfolding
   KLMA 40189 folding -> KLMA 40189 misfolding  (cytoplasm)

16562. KLMA_40189 Misfolding
   KLMA 40189 misfolding -> KLMA 40189 subunit  (cytoplasm)

16563. r_KLMA_40189_subunit_degradation
   87 ATP + 87 H2O + KLMA 40189 subunit -> 87 H+ + 87 ADP + 87 phosphate + 6 L-glycine + 3 L-serine + 6 L-glutamate + L-glutamine + 3 L-aspartate + 2 L-alanine + L-asparagine + 10 L-arginine + 7 L-threonine + 3 L-methionine + 6 L-leucine + 10 L-valine + 3 L-isoleucine + 4 L-lysine + 2 L-proline + L-phenylalanine  (cytoplasm)

16564. KLMA_40274 folding into c
   KLMA 40274 peptide -> KLMA 40274 folding  (cytoplasm)

16565. KLMA_40274 Misfolding
   KLMA 40274 folding -> KLMA 40274 misfolding  (cytoplasm)

16566. KLMA_40274 Misfolding
   KLMA 40274 misfolding -> KLMA 40274 subunit  (cytoplasm)

16567. r_KLMA_40274_subunit_degradation
   1914 ATP + 1914 H2O + KLMA 40274 subunit -> 1914 H+ + 1914 ADP + 1914 phosphate + 84 L-glycine + 121 L-serine + 114 L-glutamate + 62 L-glutamine + 85 L-aspartate + 79 L-alanine + 73 L-asparagine + 74 L-arginine + 55 L-threonine + 5 L-cysteine + 13 L-tryptophan + 31 L-methionine + 133 L-leucine + 84 L-valine + 93 L-isoleucine + 123 L-lysine + 75 L-proline + 36 L-histidine + 77 L-phenylalanine + 57 L-tyrosine  (cytoplasm)

16568. KLMA_40393 folding into c
   KLMA 40393 peptide -> KLMA 40393 folding  (cytoplasm)

16569. KLMA_40393 Misfolding
   KLMA 40393 folding -> KLMA 40393 misfolding  (cytoplasm)

16570. KLMA_40393 Misfolding
   KLMA 40393 misfolding -> KLMA 40393 subunit  (cytoplasm)

16571. r_KLMA_40393_subunit_degradation
   184 ATP + 184 H2O + KLMA 40393 subunit -> 184 H+ + 184 ADP + 184 phosphate + 5 L-glycine + 7 L-serine + 5 L-glutamate + 3 L-glutamine + 6 L-aspartate + 17 L-alanine + 8 L-asparagine + 7 L-arginine + 12 L-threonine + 3 L-methionine + 12 L-leucine + 14 L-valine + 6 L-isoleucine + 21 L-lysine + 6 L-proline + L-histidine + 2 L-phenylalanine + 8 L-tyrosine  (cytoplasm)

16572. KLMA_40405 folding into c
   KLMA 40405 peptide -> KLMA 40405 folding  (cytoplasm)

16573. KLMA_40405 Misfolding
   KLMA 40405 folding -> KLMA 40405 misfolding  (cytoplasm)

16574. KLMA_40405 Misfolding
   KLMA 40405 misfolding -> KLMA 40405 subunit  (cytoplasm)

16575. r_KLMA_40405_subunit_degradation
   175 ATP + 175 H2O + KLMA 40405 subunit -> 175 H+ + 175 ADP + 175 phosphate + 10 L-glycine + 8 L-serine + 7 L-glutamate + 5 L-glutamine + 6 L-aspartate + 15 L-alanine + 6 L-asparagine + 14 L-arginine + 4 L-threonine + 2 L-methionine + 9 L-leucine + 13 L-valine + 4 L-isoleucine + 18 L-lysine + 3 L-proline + L-histidine + 7 L-phenylalanine + 4 L-tyrosine  (cytoplasm)

16576. KLMA_40415 folding into c
   KLMA 40415 peptide -> KLMA 40415 folding  (cytoplasm)

16577. KLMA_40415 Misfolding
   KLMA 40415 folding -> KLMA 40415 misfolding  (cytoplasm)

16578. KLMA_40415 Misfolding
   KLMA 40415 misfolding -> KLMA 40415 subunit  (cytoplasm)

16579. r_KLMA_40415_subunit_degradation
   903 ATP + 903 H2O + KLMA 40415 subunit -> 903 H+ + 903 ADP + 903 phosphate + 36 L-glycine + 75 L-serine + 38 L-glutamate + 48 L-glutamine + 42 L-aspartate + 40 L-alanine + 59 L-asparagine + 26 L-arginine + 33 L-threonine + 10 L-cysteine + 3 L-tryptophan + 18 L-methionine + 44 L-leucine + 32 L-valine + 24 L-isoleucine + 51 L-lysine + 32 L-proline + 43 L-histidine + 21 L-phenylalanine + 21 L-tyrosine  (cytoplasm)

16580. KLMA_40432 folding into c
   KLMA 40432 peptide -> KLMA 40432 folding  (cytoplasm)

16581. KLMA_40432 Misfolding
   KLMA 40432 folding -> KLMA 40432 misfolding  (cytoplasm)

16582. KLMA_40432 Misfolding
   KLMA 40432 misfolding -> KLMA 40432 subunit  (cytoplasm)

16583. r_KLMA_40432_subunit_degradation
   669 ATP + 669 H2O + KLMA 40432 subunit -> 669 H+ + 669 ADP + 669 phosphate + 16 L-glycine + 32 L-serine + 42 L-glutamate + 32 L-glutamine + 36 L-aspartate + 30 L-alanine + 24 L-asparagine + 29 L-arginine + 30 L-threonine + 15 L-cysteine + 6 L-tryptophan + 15 L-methionine + 46 L-leucine + 40 L-valine + 29 L-isoleucine + 30 L-lysine + 17 L-proline + 13 L-histidine + 17 L-phenylalanine + 17 L-tyrosine  (cytoplasm)

16584. KLMA_40443 folding into c
   KLMA 40443 peptide -> KLMA 40443 folding  (cytoplasm)

16585. KLMA_40443 Misfolding
   KLMA 40443 folding -> KLMA 40443 misfolding  (cytoplasm)

16586. KLMA_40443 Misfolding
   KLMA 40443 misfolding -> KLMA 40443 subunit  (cytoplasm)

16587. r_KLMA_40443_subunit_degradation
   263 ATP + 263 H2O + KLMA 40443 subunit -> 263 H+ + 263 ADP + 263 phosphate + 7 L-glycine + 9 L-serine + 13 L-glutamate + 8 L-glutamine + 7 L-aspartate + 18 L-alanine + 9 L-asparagine + 14 L-arginine + 9 L-threonine + L-cysteine + L-tryptophan + 2 L-methionine + 29 L-leucine + 15 L-valine + 7 L-isoleucine + 22 L-lysine + 10 L-proline + 3 L-histidine + 15 L-phenylalanine + 5 L-tyrosine  (cytoplasm)

16588. KLMA_40444 folding into c
   KLMA 40444 peptide -> KLMA 40444 folding  (cytoplasm)

16589. KLMA_40444 Misfolding
   KLMA 40444 folding -> KLMA 40444 misfolding  (cytoplasm)

16590. KLMA_40444 Misfolding
   KLMA 40444 misfolding -> KLMA 40444 subunit  (cytoplasm)

16591. r_KLMA_40444_subunit_degradation
   542 ATP + 542 H2O + KLMA 40444 subunit -> 542 H+ + 542 ADP + 542 phosphate + 24 L-glycine + 23 L-serine + 73 L-glutamate + 10 L-glutamine + 43 L-aspartate + 26 L-alanine + 11 L-asparagine + 10 L-arginine + 19 L-threonine + L-cysteine + L-tryptophan + 5 L-methionine + 27 L-leucine + 26 L-valine + 18 L-isoleucine + 52 L-lysine + 26 L-proline + L-histidine + 11 L-phenylalanine + 11 L-tyrosine  (cytoplasm)

16592. KLMA_40452 folding into c
   KLMA 40452 peptide -> KLMA 40452 folding  (cytoplasm)

16593. KLMA_40452 Misfolding
   KLMA 40452 folding -> KLMA 40452 misfolding  (cytoplasm)

16594. KLMA_40452 Misfolding
   KLMA 40452 misfolding -> KLMA 40452 subunit  (cytoplasm)

16595. r_KLMA_40452_subunit_degradation
   148 ATP + 148 H2O + KLMA 40452 subunit -> 148 H+ + 148 ADP + 148 phosphate + 6 L-glycine + 4 L-serine + 9 L-glutamate + 2 L-glutamine + 7 L-aspartate + 8 L-alanine + 4 L-asparagine + 11 L-arginine + 4 L-threonine + L-tryptophan + 4 L-methionine + 9 L-leucine + 13 L-valine + 5 L-isoleucine + 14 L-lysine + 5 L-proline + 3 L-histidine + 4 L-phenylalanine + 2 L-tyrosine  (cytoplasm)

16596. KLMA_40465 folding into c
   KLMA 40465 peptide -> KLMA 40465 folding  (cytoplasm)

16597. KLMA_40465 Misfolding
   KLMA 40465 folding -> KLMA 40465 misfolding  (cytoplasm)

16598. KLMA_40465 Misfolding
   KLMA 40465 misfolding -> KLMA 40465 subunit  (cytoplasm)

16599. r_KLMA_40465_subunit_degradation
   1011 ATP + 1011 H2O + KLMA 40465 subunit -> 1011 H+ + 1011 ADP + 1011 phosphate + 52 L-glycine + 70 L-serine + 59 L-glutamate + 18 L-glutamine + 49 L-aspartate + 60 L-alanine + 31 L-asparagine + 38 L-arginine + 40 L-threonine + 11 L-cysteine + L-tryptophan + 18 L-methionine + 80 L-leucine + 51 L-valine + 60 L-isoleucine + 53 L-lysine + 42 L-proline + 9 L-histidine + 23 L-phenylalanine + 14 L-tyrosine  (cytoplasm)

16600. KLMA_40482 folding into c
   KLMA 40482 peptide -> KLMA 40482 folding  (cytoplasm)

16601. KLMA_40482 Misfolding
   KLMA 40482 folding -> KLMA 40482 misfolding  (cytoplasm)

16602. KLMA_40482 Misfolding
   KLMA 40482 misfolding -> KLMA 40482 subunit  (cytoplasm)

16603. r_KLMA_40482_subunit_degradation
   339 ATP + 339 H2O + KLMA 40482 subunit -> 339 H+ + 339 ADP + 339 phosphate + 24 L-glycine + 7 L-serine + 11 L-glutamate + 3 L-glutamine + 16 L-aspartate + 14 L-alanine + 10 L-asparagine + 25 L-arginine + 16 L-threonine + L-cysteine + 2 L-tryptophan + 4 L-methionine + 25 L-leucine + 24 L-valine + 15 L-isoleucine + 24 L-lysine + 13 L-proline + 11 L-histidine + 10 L-phenylalanine + 7 L-tyrosine  (cytoplasm)

16604. KLMA_40493 folding into c
   KLMA 40493 peptide -> KLMA 40493 folding  (cytoplasm)

16605. KLMA_40493 Misfolding
   KLMA 40493 folding -> KLMA 40493 misfolding  (cytoplasm)

16606. KLMA_40493 Misfolding
   KLMA 40493 misfolding -> KLMA 40493 subunit  (cytoplasm)

16607. r_KLMA_40493_subunit_degradation
   322 ATP + 322 H2O + KLMA 40493 subunit -> 322 H+ + 322 ADP + 322 phosphate + 14 L-glycine + 19 L-serine + 23 L-glutamate + 14 L-glutamine + 12 L-aspartate + 19 L-alanine + 17 L-asparagine + 14 L-arginine + 15 L-threonine + L-cysteine + 7 L-methionine + 22 L-leucine + 18 L-valine + 16 L-isoleucine + 10 L-lysine + 9 L-proline + 4 L-histidine + 12 L-phenylalanine + 3 L-tyrosine  (cytoplasm)

16608. KLMA_40522 signal peptide recognition
   KLMA 40522 peptide -> KLMA 40522 translocate 1  (cytoplasm)

16609. KLMA_40522 signal peptide recognition
   KLMA 40522 translocate 1 -> KLMA 40522 translocate 2  (cytoplasm)

16610. Biding of KLMA_40522-SRPC-SRC to the translocator SEC61C SRCPC and SRC dissociation
   2 H2O + 2 GTP + KLMA 40522 translocate 2 -> H+ + 2 phosphate + 2 GDP + KLMA 40522 translocate 3  (cytoplasm)

16611. Biding of KLMA_40522-SRPC-SRC to the translocator SEC61C alternative SRCPC and SRC dissociation
   2 H2O + 2 GTP + KLMA 40522 translocate 2 -> H+ + 2 phosphate + 2 GDP + KLMA 40522 translocate 3  (cytoplasm)

16612. KLMA_40530 folding into c
   KLMA 40530 peptide -> KLMA 40530 folding  (cytoplasm)

16613. KLMA_40530 Misfolding
   KLMA 40530 folding -> KLMA 40530 misfolding  (cytoplasm)

16614. KLMA_40530 Misfolding
   KLMA 40530 misfolding -> KLMA 40530 subunit  (cytoplasm)

16615. r_KLMA_40530_subunit_degradation
   227 ATP + 227 H2O + KLMA 40530 subunit -> 227 H+ + 227 ADP + 227 phosphate + 11 L-glycine + 14 L-serine + 4 L-glutamate + 17 L-glutamine + 10 L-aspartate + 9 L-alanine + 11 L-asparagine + 5 L-arginine + 11 L-threonine + 3 L-cysteine + 2 L-tryptophan + 6 L-methionine + 13 L-leucine + 17 L-valine + 9 L-isoleucine + 8 L-lysine + 9 L-proline + 4 L-histidine + 10 L-phenylalanine + 3 L-tyrosine  (cytoplasm)

16616. KLMA_40558 folding into c
   KLMA 40558 peptide -> KLMA 40558 folding  (cytoplasm)

16617. KLMA_40558 Misfolding
   KLMA 40558 folding -> KLMA 40558 misfolding  (cytoplasm)

16618. KLMA_40558 Misfolding
   KLMA 40558 misfolding -> KLMA 40558 subunit  (cytoplasm)

16619. r_KLMA_40558_subunit_degradation
   282 ATP + 282 H2O + KLMA 40558 subunit -> 282 H+ + 282 ADP + 282 phosphate + 9 L-glycine + 16 L-serine + 9 L-glutamate + 8 L-glutamine + 12 L-aspartate + 12 L-alanine + 13 L-asparagine + 8 L-arginine + 8 L-threonine + 4 L-cysteine + L-tryptophan + 6 L-methionine + 27 L-leucine + 23 L-valine + 8 L-isoleucine + 29 L-lysine + 9 L-proline + 2 L-histidine + 8 L-phenylalanine + 6 L-tyrosine  (cytoplasm)

16620. KLMA_40577 folding into c
   KLMA 40577 peptide -> KLMA 40577 folding  (cytoplasm)

16621. KLMA_40577 Misfolding
   KLMA 40577 folding -> KLMA 40577 misfolding  (cytoplasm)

16622. KLMA_40577 Misfolding
   KLMA 40577 misfolding -> KLMA 40577 subunit  (cytoplasm)

16623. r_KLMA_40577_subunit_degradation
   189 ATP + 189 H2O + KLMA 40577 subunit -> 189 H+ + 189 ADP + 189 phosphate + 10 L-glycine + 5 L-serine + 7 L-glutamate + 8 L-glutamine + 8 L-aspartate + 6 L-alanine + 9 L-asparagine + 17 L-arginine + 9 L-threonine + L-cysteine + 2 L-tryptophan + 3 L-methionine + 16 L-leucine + 11 L-valine + 8 L-isoleucine + 11 L-lysine + 2 L-proline + 7 L-histidine + 3 L-phenylalanine + 4 L-tyrosine  (cytoplasm)

16624. KLMA_40581 folding into c
   KLMA 40581 peptide -> KLMA 40581 folding  (cytoplasm)

16625. KLMA_40581 Misfolding
   KLMA 40581 folding -> KLMA 40581 misfolding  (cytoplasm)

16626. KLMA_40581 Misfolding
   KLMA 40581 misfolding -> KLMA 40581 subunit  (cytoplasm)

16627. r_KLMA_40581_subunit_degradation
   176 ATP + 176 H2O + KLMA 40581 subunit -> 176 H+ + 176 ADP + 176 phosphate + 4 L-glycine + 12 L-serine + 8 L-glutamate + 7 L-glutamine + 7 L-aspartate + 7 L-alanine + 6 L-asparagine + 14 L-arginine + 9 L-threonine + L-cysteine + 4 L-methionine + 14 L-leucine + 10 L-valine + 7 L-isoleucine + 13 L-lysine + 4 L-proline + 2 L-histidine + 3 L-phenylalanine + 5 L-tyrosine  (cytoplasm)

16628. KLMA_40609 folding into c
   KLMA 40609 peptide -> KLMA 40609 folding  (cytoplasm)

16629. KLMA_40609 Misfolding
   KLMA 40609 folding -> KLMA 40609 misfolding  (cytoplasm)

16630. KLMA_40609 Misfolding
   KLMA 40609 misfolding -> KLMA 40609 subunit  (cytoplasm)

16631. r_KLMA_40609_subunit_degradation
   512 ATP + 512 H2O + KLMA 40609 subunit -> 512 H+ + 512 ADP + 512 phosphate + 13 L-glycine + 27 L-serine + 29 L-glutamate + 26 L-glutamine + 31 L-aspartate + 16 L-alanine + 18 L-asparagine + 17 L-arginine + 17 L-threonine + 3 L-cysteine + 5 L-tryptophan + 5 L-methionine + 55 L-leucine + 22 L-valine + 29 L-isoleucine + 30 L-lysine + 9 L-proline + 9 L-histidine + 21 L-phenylalanine + 13 L-tyrosine  (cytoplasm)

16632. KLMA_50008 folding into c
   KLMA 50008 peptide -> KLMA 50008 folding  (cytoplasm)

16633. KLMA_50008 Misfolding
   KLMA 50008 folding -> KLMA 50008 misfolding  (cytoplasm)

16634. KLMA_50008 Misfolding
   KLMA 50008 misfolding -> KLMA 50008 subunit  (cytoplasm)

16635. r_KLMA_50008_subunit_degradation
   174 ATP + 174 H2O + KLMA 50008 subunit -> 174 H+ + 174 ADP + 174 phosphate + 11 L-glycine + 7 L-serine + 13 L-glutamate + 8 L-glutamine + 8 L-aspartate + 13 L-alanine + 4 L-asparagine + 7 L-arginine + 6 L-threonine + 2 L-tryptophan + 2 L-methionine + 16 L-leucine + 20 L-valine + 5 L-isoleucine + 8 L-lysine + 2 L-proline + 2 L-histidine + L-phenylalanine  (cytoplasm)

16636. KLMA_50072 folding into c
   KLMA 50072 peptide -> KLMA 50072 folding  (cytoplasm)

16637. KLMA_50072 Misfolding
   KLMA 50072 folding -> KLMA 50072 misfolding  (cytoplasm)

16638. KLMA_50072 Misfolding
   KLMA 50072 misfolding -> KLMA 50072 subunit  (cytoplasm)

16639. r_KLMA_50072_subunit_degradation
   540 ATP + 540 H2O + KLMA 50072 subunit -> 540 H+ + 540 ADP + 540 phosphate + 18 L-glycine + 18 L-serine + 67 L-glutamate + 26 L-glutamine + 22 L-aspartate + 27 L-alanine + 20 L-asparagine + 19 L-arginine + 20 L-threonine + 6 L-cysteine + 3 L-tryptophan + 11 L-methionine + 36 L-leucine + 17 L-valine + 12 L-isoleucine + 45 L-lysine + 13 L-proline + 9 L-histidine + 13 L-phenylalanine + 15 L-tyrosine  (cytoplasm)

16640. KLMA_50143 folding into c
   KLMA 50143 peptide -> KLMA 50143 folding  (cytoplasm)

16641. KLMA_50143 Misfolding
   KLMA 50143 folding -> KLMA 50143 misfolding  (cytoplasm)

16642. KLMA_50143 Misfolding
   KLMA 50143 misfolding -> KLMA 50143 subunit  (cytoplasm)

16643. r_KLMA_50143_subunit_degradation
   525 ATP + 525 H2O + KLMA 50143 subunit -> 525 H+ + 525 ADP + 525 phosphate + 26 L-glycine + 26 L-serine + 34 L-glutamate + 14 L-glutamine + 21 L-aspartate + 23 L-alanine + 14 L-asparagine + 26 L-arginine + 18 L-threonine + 4 L-cysteine + 14 L-methionine + 36 L-leucine + 41 L-valine + 30 L-isoleucine + 36 L-lysine + 16 L-proline + 8 L-histidine + 11 L-phenylalanine + 7 L-tyrosine  (cytoplasm)

16644. KLMA_50146 folding into c
   KLMA 50146 peptide -> KLMA 50146 folding  (cytoplasm)

16645. KLMA_50146 Misfolding
   KLMA 50146 folding -> KLMA 50146 misfolding  (cytoplasm)

16646. KLMA_50146 Misfolding
   KLMA 50146 misfolding -> KLMA 50146 subunit  (cytoplasm)

16647. r_KLMA_50146_subunit_degradation
   358 ATP + 358 H2O + KLMA 50146 subunit -> 358 H+ + 358 ADP + 358 phosphate + 17 L-glycine + 26 L-serine + 27 L-glutamate + 12 L-glutamine + 21 L-aspartate + 14 L-alanine + 7 L-asparagine + 11 L-arginine + 14 L-threonine + 9 L-cysteine + 4 L-tryptophan + 4 L-methionine + 24 L-leucine + 7 L-valine + 14 L-isoleucine + 19 L-lysine + 13 L-proline + 6 L-histidine + 14 L-phenylalanine + 14 L-tyrosine  (cytoplasm)

16648. KLMA_50157 folding into c
   KLMA 50157 peptide -> KLMA 50157 folding  (cytoplasm)

16649. KLMA_50157 Misfolding
   KLMA 50157 folding -> KLMA 50157 misfolding  (cytoplasm)

16650. KLMA_50157 Misfolding
   KLMA 50157 misfolding -> KLMA 50157 subunit  (cytoplasm)

16651. r_KLMA_50157_subunit_degradation
   319 ATP + 319 H2O + KLMA 50157 subunit -> 319 H+ + 319 ADP + 319 phosphate + 15 L-glycine + 17 L-serine + 17 L-glutamate + 9 L-glutamine + 15 L-aspartate + 21 L-alanine + 7 L-asparagine + 11 L-arginine + 16 L-threonine + 5 L-cysteine + L-tryptophan + 4 L-methionine + 18 L-leucine + 15 L-valine + 17 L-isoleucine + 19 L-lysine + 12 L-proline + 3 L-histidine + 12 L-phenylalanine + 13 L-tyrosine  (cytoplasm)

16652. KLMA_50170 folding into c
   KLMA 50170 peptide -> KLMA 50170 folding  (cytoplasm)

16653. KLMA_50170 Misfolding
   KLMA 50170 folding -> KLMA 50170 misfolding  (cytoplasm)

16654. KLMA_50170 Misfolding
   KLMA 50170 misfolding -> KLMA 50170 subunit  (cytoplasm)

16655. r_KLMA_50170_subunit_degradation
   331 ATP + 331 H2O + KLMA 50170 subunit -> 331 H+ + 331 ADP + 331 phosphate + 13 L-glycine + 17 L-serine + 17 L-glutamate + 11 L-glutamine + 12 L-aspartate + 15 L-alanine + 13 L-asparagine + 16 L-arginine + 16 L-threonine + L-cysteine + 2 L-tryptophan + 4 L-methionine + 25 L-leucine + 24 L-valine + 14 L-isoleucine + 33 L-lysine + 5 L-proline + 5 L-histidine + 10 L-phenylalanine + 3 L-tyrosine  (cytoplasm)

16656. KLMA_50194 signal peptide recognition
   KLMA 50194 peptide -> KLMA 50194 translocate 1  (cytoplasm)

16657. KLMA_50194 signal peptide recognition
   KLMA 50194 translocate 1 -> KLMA 50194 translocate 2  (cytoplasm)

16658. Biding of KLMA_50194-SRPC-SRC to the translocator SEC61C SRCPC and SRC dissociation
   2 H2O + 2 GTP + KLMA 50194 translocate 2 -> H+ + 2 phosphate + 2 GDP + KLMA 50194 translocate 3  (cytoplasm)

16659. Biding of KLMA_50194-SRPC-SRC to the translocator SEC61C alternative SRCPC and SRC dissociation
   2 H2O + 2 GTP + KLMA 50194 translocate 2 -> H+ + 2 phosphate + 2 GDP + KLMA 50194 translocate 3  (cytoplasm)

16660. KLMA_50200 folding into c
   KLMA 50200 peptide -> KLMA 50200 folding  (cytoplasm)

16661. KLMA_50200 Misfolding
   KLMA 50200 folding -> KLMA 50200 misfolding  (cytoplasm)

16662. KLMA_50200 Misfolding
   KLMA 50200 misfolding -> KLMA 50200 subunit  (cytoplasm)

16663. r_KLMA_50200_subunit_degradation
   404 ATP + 404 H2O + KLMA 50200 subunit -> 404 H+ + 404 ADP + 404 phosphate + 21 L-glycine + 20 L-serine + 25 L-glutamate + 7 L-glutamine + 19 L-aspartate + 38 L-alanine + 14 L-asparagine + 10 L-arginine + 11 L-threonine + L-cysteine + L-tryptophan + 7 L-methionine + 22 L-leucine + 36 L-valine + 18 L-isoleucine + 20 L-lysine + 14 L-proline + 3 L-histidine + 14 L-phenylalanine + 11 L-tyrosine  (cytoplasm)

16664. KLMA_50210 folding into c
   KLMA 50210 peptide -> KLMA 50210 folding  (cytoplasm)

16665. KLMA_50210 Misfolding
   KLMA 50210 folding -> KLMA 50210 misfolding  (cytoplasm)

16666. KLMA_50210 Misfolding
   KLMA 50210 misfolding -> KLMA 50210 subunit  (cytoplasm)

16667. r_KLMA_50210_subunit_degradation
   140 ATP + 140 H2O + KLMA 50210 subunit -> 140 H+ + 140 ADP + 140 phosphate + 5 L-glycine + 10 L-serine + 5 L-glutamate + 4 L-glutamine + 4 L-aspartate + 16 L-alanine + L-asparagine + 6 L-arginine + 2 L-threonine + L-tryptophan + 4 L-methionine + 7 L-leucine + 8 L-valine + 4 L-isoleucine + 19 L-lysine + 4 L-proline + 4 L-histidine + 2 L-phenylalanine + 3 L-tyrosine  (cytoplasm)

16668. KLMA_50245 folding into c
   KLMA 50245 peptide -> KLMA 50245 folding  (cytoplasm)

16669. KLMA_50245 Misfolding
   KLMA 50245 folding -> KLMA 50245 misfolding  (cytoplasm)

16670. KLMA_50245 Misfolding
   KLMA 50245 misfolding -> KLMA 50245 subunit  (cytoplasm)

16671. r_KLMA_50245_subunit_degradation
   471 ATP + 471 H2O + KLMA 50245 subunit -> 471 H+ + 471 ADP + 471 phosphate + 26 L-glycine + 33 L-serine + 12 L-glutamate + 16 L-glutamine + 10 L-aspartate + 41 L-alanine + 18 L-asparagine + 25 L-arginine + 21 L-threonine + L-cysteine + 5 L-tryptophan + 5 L-methionine + 27 L-leucine + 36 L-valine + 16 L-isoleucine + 32 L-lysine + 17 L-proline + 8 L-histidine + 9 L-phenylalanine + 6 L-tyrosine  (cytoplasm)

16672. KLMA_50262 folding into c
   KLMA 50262 peptide -> KLMA 50262 folding  (cytoplasm)

16673. KLMA_50262 Misfolding
   KLMA 50262 folding -> KLMA 50262 misfolding  (cytoplasm)

16674. KLMA_50262 Misfolding
   KLMA 50262 misfolding -> KLMA 50262 subunit  (cytoplasm)

16675. r_KLMA_50262_subunit_degradation
   169 ATP + 169 H2O + KLMA 50262 subunit -> 169 H+ + 169 ADP + 169 phosphate + 10 L-glycine + 8 L-serine + 6 L-glutamate + 5 L-glutamine + 5 L-aspartate + 8 L-alanine + 7 L-asparagine + 8 L-arginine + 6 L-threonine + L-cysteine + L-tryptophan + 4 L-methionine + 10 L-leucine + 12 L-valine + 12 L-isoleucine + 11 L-lysine + 3 L-proline + 5 L-histidine + 5 L-phenylalanine + 4 L-tyrosine  (cytoplasm)

16676. KLMA_50264 folding into c
   KLMA 50264 peptide -> KLMA 50264 folding  (cytoplasm)

16677. KLMA_50264 Misfolding
   KLMA 50264 folding -> KLMA 50264 misfolding  (cytoplasm)

16678. KLMA_50264 Misfolding
   KLMA 50264 misfolding -> KLMA 50264 subunit  (cytoplasm)

16679. r_KLMA_50264_subunit_degradation
   174 ATP + 174 H2O + KLMA 50264 subunit -> 174 H+ + 174 ADP + 174 phosphate + 15 L-glycine + 9 L-serine + 4 L-glutamate + 3 L-glutamine + 8 L-aspartate + 18 L-alanine + 3 L-asparagine + 15 L-arginine + 10 L-threonine + L-cysteine + 4 L-methionine + 6 L-leucine + 11 L-valine + 7 L-isoleucine + 9 L-lysine + 5 L-proline + 2 L-histidine + 4 L-phenylalanine + L-tyrosine  (cytoplasm)

16680. KLMA_50288 folding into c
   KLMA 50288 peptide -> KLMA 50288 folding  (cytoplasm)

16681. KLMA_50288 Misfolding
   KLMA 50288 folding -> KLMA 50288 misfolding  (cytoplasm)

16682. KLMA_50288 Misfolding
   KLMA 50288 misfolding -> KLMA 50288 subunit  (cytoplasm)

16683. r_KLMA_50288_subunit_degradation
   137 ATP + 137 H2O + KLMA 50288 subunit -> 137 H+ + 137 ADP + 137 phosphate + 5 L-glycine + 5 L-serine + 8 L-glutamate + 8 L-glutamine + 4 L-aspartate + 4 L-alanine + 4 L-asparagine + 3 L-arginine + 6 L-threonine + L-tryptophan + 2 L-methionine + 11 L-leucine + 7 L-valine + 4 L-isoleucine + 12 L-lysine + 5 L-proline + 3 L-histidine + 4 L-phenylalanine + 11 L-tyrosine  (cytoplasm)

16684. KLMA_50418 folding into c
   KLMA 50418 peptide -> KLMA 50418 folding  (cytoplasm)

16685. KLMA_50418 Misfolding
   KLMA 50418 folding -> KLMA 50418 misfolding  (cytoplasm)

16686. KLMA_50418 Misfolding
   KLMA 50418 misfolding -> KLMA 50418 subunit  (cytoplasm)

16687. r_KLMA_50418_subunit_degradation
   530 ATP + 530 H2O + KLMA 50418 subunit -> 530 H+ + 530 ADP + 530 phosphate + 18 L-glycine + 29 L-serine + 41 L-glutamate + 14 L-glutamine + 24 L-aspartate + 31 L-alanine + 15 L-asparagine + 18 L-arginine + 27 L-threonine + 2 L-cysteine + 3 L-tryptophan + 8 L-methionine + 48 L-leucine + 20 L-valine + 21 L-isoleucine + 32 L-lysine + 11 L-proline + 8 L-histidine + 15 L-phenylalanine + 24 L-tyrosine  (cytoplasm)

16688. KLMA_50466 folding into c
   KLMA 50466 peptide -> KLMA 50466 folding  (cytoplasm)

16689. KLMA_50466 Misfolding
   KLMA 50466 folding -> KLMA 50466 misfolding  (cytoplasm)

16690. KLMA_50466 Misfolding
   KLMA 50466 misfolding -> KLMA 50466 subunit  (cytoplasm)

16691. r_KLMA_50466_subunit_degradation
   559 ATP + 559 H2O + KLMA 50466 subunit -> 559 H+ + 559 ADP + 559 phosphate + 39 L-glycine + 34 L-serine + 35 L-glutamate + 12 L-glutamine + 28 L-aspartate + 25 L-alanine + 30 L-asparagine + 3 L-arginine + 20 L-threonine + 10 L-cysteine + 8 L-tryptophan + 15 L-methionine + 36 L-leucine + 43 L-valine + 24 L-isoleucine + 19 L-lysine + 16 L-proline + 11 L-histidine + 18 L-phenylalanine + 5 L-tyrosine  (cytoplasm)

16692. KLMA_50473 folding into c
   KLMA 50473 peptide -> KLMA 50473 folding  (cytoplasm)

16693. KLMA_50473 Misfolding
   KLMA 50473 folding -> KLMA 50473 misfolding  (cytoplasm)

16694. KLMA_50473 Misfolding
   KLMA 50473 misfolding -> KLMA 50473 subunit  (cytoplasm)

16695. r_KLMA_50473_subunit_degradation
   330 ATP + 330 H2O + KLMA 50473 subunit -> 330 H+ + 330 ADP + 330 phosphate + 35 L-glycine + 14 L-serine + 8 L-glutamate + 8 L-glutamine + 9 L-aspartate + 24 L-alanine + 12 L-asparagine + 25 L-arginine + 10 L-threonine + L-tryptophan + 3 L-methionine + 16 L-leucine + 19 L-valine + 18 L-isoleucine + 20 L-lysine + 11 L-proline + 10 L-histidine + 5 L-phenylalanine + 7 L-tyrosine  (cytoplasm)

16696. KLMA_50474 folding into c
   KLMA 50474 peptide -> KLMA 50474 folding  (cytoplasm)

16697. KLMA_50474 Misfolding
   KLMA 50474 folding -> KLMA 50474 misfolding  (cytoplasm)

16698. KLMA_50474 Misfolding
   KLMA 50474 misfolding -> KLMA 50474 subunit  (cytoplasm)

16699. r_KLMA_50474_subunit_degradation
   87 ATP + 87 H2O + KLMA 50474 subunit -> 87 H+ + 87 ADP + 87 phosphate + 3 L-glycine + 2 L-serine + 3 L-glutamate + L-glutamine + L-aspartate + 11 L-alanine + 4 L-asparagine + 4 L-arginine + 4 L-threonine + 3 L-methionine + 3 L-leucine + L-valine + L-isoleucine + 15 L-lysine + 2 L-proline + 5 L-histidine + 3 L-phenylalanine + 2 L-tyrosine  (cytoplasm)

16700. KLMA_50616 folding into c
   KLMA 50616 peptide -> KLMA 50616 folding  (cytoplasm)

16701. KLMA_50616 Misfolding
   KLMA 50616 folding -> KLMA 50616 misfolding  (cytoplasm)

16702. KLMA_50616 Misfolding
   KLMA 50616 misfolding -> KLMA 50616 subunit  (cytoplasm)

16703. r_KLMA_50616_subunit_degradation
   986 ATP + 986 H2O + KLMA 50616 subunit -> 986 H+ + 986 ADP + 986 phosphate + 42 L-glycine + 66 L-serine + 73 L-glutamate + 32 L-glutamine + 61 L-aspartate + 23 L-alanine + 55 L-asparagine + 37 L-arginine + 42 L-threonine + 6 L-cysteine + 2 L-tryptophan + 17 L-methionine + 57 L-leucine + 32 L-valine + 44 L-isoleucine + 75 L-lysine + 26 L-proline + 16 L-histidine + 28 L-phenylalanine + 26 L-tyrosine  (cytoplasm)

16704. KLMA_50618 folding into c
   KLMA 50618 peptide -> KLMA 50618 folding  (cytoplasm)

16705. KLMA_50618 Misfolding
   KLMA 50618 folding -> KLMA 50618 misfolding  (cytoplasm)

16706. KLMA_50618 Misfolding
   KLMA 50618 misfolding -> KLMA 50618 subunit  (cytoplasm)

16707. r_KLMA_50618_subunit_degradation
   798 ATP + 798 H2O + KLMA 50618 subunit -> 798 H+ + 798 ADP + 798 phosphate + 17 L-glycine + 58 L-serine + 59 L-glutamate + 19 L-glutamine + 59 L-aspartate + 36 L-alanine + 48 L-asparagine + 28 L-arginine + 31 L-threonine + 7 L-cysteine + 5 L-tryptophan + 15 L-methionine + 44 L-leucine + 17 L-valine + 29 L-isoleucine + 76 L-lysine + 6 L-proline + 10 L-histidine + 25 L-phenylalanine + 26 L-tyrosine  (cytoplasm)

16708. KLMA_60008 folding into c
   KLMA 60008 peptide -> KLMA 60008 folding  (cytoplasm)

16709. KLMA_60008 Misfolding
   KLMA 60008 folding -> KLMA 60008 misfolding  (cytoplasm)

16710. KLMA_60008 Misfolding
   KLMA 60008 misfolding -> KLMA 60008 subunit  (cytoplasm)

16711. r_KLMA_60008_subunit_degradation
   1176 ATP + 1176 H2O + KLMA 60008 subunit -> 1176 H+ + 1176 ADP + 1176 phosphate + 33 L-glycine + 66 L-serine + 67 L-glutamate + 26 L-glutamine + 55 L-aspartate + 33 L-alanine + 62 L-asparagine + 50 L-arginine + 45 L-threonine + 6 L-cysteine + 7 L-tryptophan + 30 L-methionine + 110 L-leucine + 36 L-valine + 68 L-isoleucine + 59 L-lysine + 29 L-proline + 20 L-histidine + 64 L-phenylalanine + 40 L-tyrosine  (cytoplasm)

16712. KLMA_60025 folding into c
   KLMA 60025 peptide -> KLMA 60025 folding  (cytoplasm)

16713. KLMA_60025 Misfolding
   KLMA 60025 folding -> KLMA 60025 misfolding  (cytoplasm)

16714. KLMA_60025 Misfolding
   KLMA 60025 misfolding -> KLMA 60025 subunit  (cytoplasm)

16715. r_KLMA_60025_subunit_degradation
   209 ATP + 209 H2O + KLMA 60025 subunit -> 209 H+ + 209 ADP + 209 phosphate + 12 L-glycine + 15 L-serine + 11 L-glutamate + 13 L-glutamine + 5 L-aspartate + 9 L-alanine + 6 L-asparagine + 11 L-arginine + 9 L-threonine + 5 L-methionine + 19 L-leucine + 7 L-valine + 7 L-isoleucine + 21 L-lysine + 5 L-proline + 3 L-histidine + L-phenylalanine + 3 L-tyrosine  (cytoplasm)

16716. KLMA_60069 folding into c
   KLMA 60069 peptide -> KLMA 60069 folding  (cytoplasm)

16717. KLMA_60069 Misfolding
   KLMA 60069 folding -> KLMA 60069 misfolding  (cytoplasm)

16718. KLMA_60069 Misfolding
   KLMA 60069 misfolding -> KLMA 60069 subunit  (cytoplasm)

16719. r_KLMA_60069_subunit_degradation
   330 ATP + 330 H2O + KLMA 60069 subunit -> 330 H+ + 330 ADP + 330 phosphate + 12 L-glycine + 14 L-serine + 26 L-glutamate + 12 L-glutamine + 12 L-aspartate + 32 L-alanine + 10 L-asparagine + 15 L-arginine + 15 L-threonine + L-cysteine + 5 L-tryptophan + 3 L-methionine + 18 L-leucine + 20 L-valine + 17 L-isoleucine + 8 L-lysine + 16 L-proline + 4 L-histidine + 5 L-phenylalanine + 10 L-tyrosine  (cytoplasm)

16720. KLMA_60146 folding into c
   KLMA 60146 peptide -> KLMA 60146 folding  (cytoplasm)

16721. KLMA_60146 Misfolding
   KLMA 60146 folding -> KLMA 60146 misfolding  (cytoplasm)

16722. KLMA_60146 Misfolding
   KLMA 60146 misfolding -> KLMA 60146 subunit  (cytoplasm)

16723. r_KLMA_60146_subunit_degradation
   462 ATP + 462 H2O + KLMA 60146 subunit -> 462 H+ + 462 ADP + 462 phosphate + 17 L-glycine + 24 L-serine + 31 L-glutamate + 16 L-glutamine + 16 L-aspartate + 22 L-alanine + 15 L-asparagine + 17 L-arginine + 13 L-threonine + 9 L-cysteine + 4 L-tryptophan + 12 L-methionine + 24 L-leucine + 19 L-valine + 26 L-isoleucine + 33 L-lysine + 17 L-proline + 12 L-histidine + 16 L-phenylalanine + 14 L-tyrosine  (cytoplasm)

16724. KLMA_60235 folding into c
   KLMA 60235 peptide -> KLMA 60235 folding  (cytoplasm)

16725. KLMA_60235 Misfolding
   KLMA 60235 folding -> KLMA 60235 misfolding  (cytoplasm)

16726. KLMA_60235 Misfolding
   KLMA 60235 misfolding -> KLMA 60235 subunit  (cytoplasm)

16727. r_KLMA_60235_subunit_degradation
   707 ATP + 707 H2O + KLMA 60235 subunit -> 707 H+ + 707 ADP + 707 phosphate + 74 L-glycine + 29 L-serine + 32 L-glutamate + 24 L-glutamine + 34 L-aspartate + 34 L-alanine + 21 L-asparagine + 49 L-arginine + 28 L-threonine + 5 L-cysteine + 7 L-tryptophan + 14 L-methionine + 33 L-leucine + 30 L-valine + 36 L-isoleucine + 24 L-lysine + 25 L-proline + 10 L-histidine + 19 L-phenylalanine + 17 L-tyrosine  (cytoplasm)

16728. KLMA_60313 folding into c
   KLMA 60313 peptide -> KLMA 60313 folding  (cytoplasm)

16729. KLMA_60313 Misfolding
   KLMA 60313 folding -> KLMA 60313 misfolding  (cytoplasm)

16730. KLMA_60313 Misfolding
   KLMA 60313 misfolding -> KLMA 60313 subunit  (cytoplasm)

16731. r_KLMA_60313_subunit_degradation
   152 ATP + 152 H2O + KLMA 60313 subunit -> 152 H+ + 152 ADP + 152 phosphate + 4 L-glycine + 5 L-serine + 10 L-glutamate + 6 L-glutamine + 3 L-aspartate + 7 L-alanine + 5 L-asparagine + 6 L-arginine + 10 L-threonine + L-tryptophan + 3 L-methionine + 6 L-leucine + 11 L-valine + 14 L-isoleucine + 15 L-lysine + 5 L-proline + 4 L-histidine + L-phenylalanine + 2 L-tyrosine  (cytoplasm)

16732. KLMA_60407 folding into c
   KLMA 60407 peptide -> KLMA 60407 folding  (cytoplasm)

16733. KLMA_60407 Misfolding
   KLMA 60407 folding -> KLMA 60407 misfolding  (cytoplasm)

16734. KLMA_60407 Misfolding
   KLMA 60407 misfolding -> KLMA 60407 subunit  (cytoplasm)

16735. r_KLMA_60407_subunit_degradation
   344 ATP + 344 H2O + KLMA 60407 subunit -> 344 H+ + 344 ADP + 344 phosphate + 18 L-glycine + 18 L-serine + 15 L-glutamate + 8 L-glutamine + 18 L-aspartate + 20 L-alanine + 21 L-asparagine + 10 L-arginine + 12 L-threonine + 3 L-tryptophan + 7 L-methionine + 27 L-leucine + 16 L-valine + 19 L-isoleucine + 17 L-lysine + 10 L-proline + 5 L-histidine + 7 L-phenylalanine + 15 L-tyrosine  (cytoplasm)

16736. KLMA_60411 folding into c
   KLMA 60411 peptide -> KLMA 60411 folding  (cytoplasm)

16737. KLMA_60411 Misfolding
   KLMA 60411 folding -> KLMA 60411 misfolding  (cytoplasm)

16738. KLMA_60411 Misfolding
   KLMA 60411 misfolding -> KLMA 60411 subunit  (cytoplasm)

16739. r_KLMA_60411_subunit_degradation
   344 ATP + 344 H2O + KLMA 60411 subunit -> 344 H+ + 344 ADP + 344 phosphate + 9 L-glycine + 24 L-serine + 27 L-glutamate + 9 L-glutamine + 14 L-aspartate + 16 L-alanine + 12 L-asparagine + 4 L-arginine + 11 L-threonine + 2 L-cysteine + 2 L-tryptophan + 6 L-methionine + 38 L-leucine + 14 L-valine + 15 L-isoleucine + 24 L-lysine + 7 L-proline + 3 L-histidine + 15 L-phenylalanine + 14 L-tyrosine  (cytoplasm)

16740. KLMA_60430 folding into c
   KLMA 60430 peptide -> KLMA 60430 folding  (cytoplasm)

16741. KLMA_60430 Misfolding
   KLMA 60430 folding -> KLMA 60430 misfolding  (cytoplasm)

16742. KLMA_60430 Misfolding
   KLMA 60430 misfolding -> KLMA 60430 subunit  (cytoplasm)

16743. r_KLMA_60430_subunit_degradation
   659 ATP + 659 H2O + KLMA 60430 subunit -> 659 H+ + 659 ADP + 659 phosphate + 12 L-glycine + 45 L-serine + 31 L-glutamate + 23 L-glutamine + 41 L-aspartate + 23 L-alanine + 25 L-asparagine + 21 L-arginine + 28 L-threonine + 4 L-cysteine + 2 L-tryptophan + 12 L-methionine + 68 L-leucine + 32 L-valine + 28 L-isoleucine + 39 L-lysine + 15 L-proline + 16 L-histidine + 17 L-phenylalanine + 26 L-tyrosine  (cytoplasm)

16744. KLMA_60438 folding into c
   KLMA 60438 peptide -> KLMA 60438 folding  (cytoplasm)

16745. KLMA_60438 Misfolding
   KLMA 60438 folding -> KLMA 60438 misfolding  (cytoplasm)

16746. KLMA_60438 Misfolding
   KLMA 60438 misfolding -> KLMA 60438 subunit  (cytoplasm)

16747. r_KLMA_60438_subunit_degradation
   295 ATP + 295 H2O + KLMA 60438 subunit -> 295 H+ + 295 ADP + 295 phosphate + 10 L-glycine + 10 L-serine + 21 L-glutamate + 11 L-glutamine + 10 L-aspartate + 25 L-alanine + 13 L-asparagine + 16 L-arginine + 13 L-threonine + L-cysteine + L-tryptophan + 5 L-methionine + 14 L-leucine + 21 L-valine + 20 L-isoleucine + 16 L-lysine + 8 L-proline + 3 L-histidine + 6 L-phenylalanine + 4 L-tyrosine  (cytoplasm)

16748. KLMA_60491 folding into c
   KLMA 60491 peptide -> KLMA 60491 folding  (cytoplasm)

16749. KLMA_60491 Misfolding
   KLMA 60491 folding -> KLMA 60491 misfolding  (cytoplasm)

16750. KLMA_60491 Misfolding
   KLMA 60491 misfolding -> KLMA 60491 subunit  (cytoplasm)

16751. r_KLMA_60491_subunit_degradation
   135 ATP + 135 H2O + KLMA 60491 subunit -> 135 H+ + 135 ADP + 135 phosphate + 9 L-glycine + 8 L-serine + 11 L-glutamate + 10 L-aspartate + 27 L-alanine + 2 L-asparagine + 3 L-threonine + L-tryptophan + 3 L-methionine + 9 L-leucine + 6 L-valine + 3 L-isoleucine + 5 L-lysine + 2 L-proline + L-histidine + 4 L-phenylalanine + L-tyrosine  (cytoplasm)

16752. KLMA_60504 folding into c
   KLMA 60504 peptide -> KLMA 60504 folding  (cytoplasm)

16753. KLMA_60504 Misfolding
   KLMA 60504 folding -> KLMA 60504 misfolding  (cytoplasm)

16754. KLMA_60504 Misfolding
   KLMA 60504 misfolding -> KLMA 60504 subunit  (cytoplasm)

16755. r_KLMA_60504_subunit_degradation
   156 ATP + 156 H2O + KLMA 60504 subunit -> 156 H+ + 156 ADP + 156 phosphate + 2 L-glycine + 5 L-serine + 9 L-glutamate + 11 L-glutamine + L-aspartate + 12 L-alanine + 4 L-asparagine + 12 L-arginine + 6 L-threonine + 2 L-methionine + 13 L-leucine + 7 L-valine + 6 L-isoleucine + 21 L-lysine + 4 L-proline + 2 L-phenylalanine + 4 L-tyrosine  (cytoplasm)

16756. KLMA_60532 folding into c
   KLMA 60532 peptide -> KLMA 60532 folding  (cytoplasm)

16757. KLMA_60532 Misfolding
   KLMA 60532 folding -> KLMA 60532 misfolding  (cytoplasm)

16758. KLMA_60532 Misfolding
   KLMA 60532 misfolding -> KLMA 60532 subunit  (cytoplasm)

16759. r_KLMA_60532_subunit_degradation
   258 ATP + 258 H2O + KLMA 60532 subunit -> 258 H+ + 258 ADP + 258 phosphate + 14 L-glycine + 12 L-serine + 11 L-glutamate + 2 L-glutamine + 4 L-aspartate + 22 L-alanine + 5 L-asparagine + 16 L-arginine + 6 L-threonine + L-tryptophan + 3 L-methionine + 19 L-leucine + 21 L-valine + 5 L-isoleucine + 28 L-lysine + 8 L-proline + 5 L-histidine + 8 L-phenylalanine + 10 L-tyrosine  (cytoplasm)

16760. KLMA_60540 folding into c
   KLMA 60540 peptide -> KLMA 60540 folding  (cytoplasm)

16761. KLMA_60540 Misfolding
   KLMA 60540 folding -> KLMA 60540 misfolding  (cytoplasm)

16762. KLMA_60540 Misfolding
   KLMA 60540 misfolding -> KLMA 60540 subunit  (cytoplasm)

16763. r_KLMA_60540_subunit_degradation
   248 ATP + 248 H2O + KLMA 60540 subunit -> 248 H+ + 248 ADP + 248 phosphate + 12 L-glycine + 9 L-serine + 12 L-glutamate + 8 L-glutamine + 10 L-aspartate + 6 L-alanine + 12 L-asparagine + 12 L-arginine + 13 L-threonine + L-cysteine + 2 L-methionine + 10 L-leucine + 27 L-valine + 18 L-isoleucine + 20 L-lysine + 4 L-proline + 4 L-histidine + 6 L-phenylalanine + 6 L-tyrosine  (cytoplasm)

16764. KLMA_70037 folding into c
   KLMA 70037 peptide -> KLMA 70037 folding  (cytoplasm)

16765. KLMA_70037 Misfolding
   KLMA 70037 folding -> KLMA 70037 misfolding  (cytoplasm)

16766. KLMA_70037 Misfolding
   KLMA 70037 misfolding -> KLMA 70037 subunit  (cytoplasm)

16767. r_KLMA_70037_subunit_degradation
   286 ATP + 286 H2O + KLMA 70037 subunit -> 286 H+ + 286 ADP + 286 phosphate + 13 L-glycine + 11 L-serine + 13 L-glutamate + 7 L-glutamine + 10 L-aspartate + 19 L-alanine + 9 L-asparagine + 22 L-arginine + 8 L-threonine + 3 L-cysteine + 2 L-tryptophan + 6 L-methionine + 15 L-leucine + 12 L-valine + 13 L-isoleucine + 24 L-lysine + 10 L-proline + 5 L-histidine + 10 L-phenylalanine + 9 L-tyrosine  (cytoplasm)

16768. KLMA_70068 signal peptide recognition
   KLMA 70068 peptide -> KLMA 70068 translocate 1  (cytoplasm)

16769. KLMA_70068 signal peptide recognition
   KLMA 70068 translocate 1 -> KLMA 70068 translocate 2  (cytoplasm)

16770. Biding of KLMA_70068-SRPC-SRC to the translocator SEC61C SRCPC and SRC dissociation
   2 H2O + 2 GTP + KLMA 70068 translocate 2 -> H+ + 2 phosphate + 2 GDP + KLMA 70068 translocate 3  (cytoplasm)

16771. Biding of KLMA_70068-SRPC-SRC to the translocator SEC61C alternative SRCPC and SRC dissociation
   2 H2O + 2 GTP + KLMA 70068 translocate 2 -> H+ + 2 phosphate + 2 GDP + KLMA 70068 translocate 3  (cytoplasm)

16772. KLMA_70070 folding into c
   KLMA 70070 peptide -> KLMA 70070 folding  (cytoplasm)

16773. KLMA_70070 Misfolding
   KLMA 70070 folding -> KLMA 70070 misfolding  (cytoplasm)

16774. KLMA_70070 Misfolding
   KLMA 70070 misfolding -> KLMA 70070 subunit  (cytoplasm)

16775. r_KLMA_70070_subunit_degradation
   525 ATP + 525 H2O + KLMA 70070 subunit -> 525 H+ + 525 ADP + 525 phosphate + 13 L-glycine + 47 L-serine + 31 L-glutamate + 18 L-glutamine + 31 L-aspartate + 21 L-alanine + 21 L-asparagine + 31 L-arginine + 17 L-threonine + 8 L-cysteine + L-tryptophan + 12 L-methionine + 37 L-leucine + 16 L-valine + 20 L-isoleucine + 25 L-lysine + 13 L-proline + 15 L-histidine + 13 L-phenylalanine + 15 L-tyrosine  (cytoplasm)